One subsystem of bsubtilis (hollowjellyfish0405/GEM-Analysis-gapseq-AlphaGEM-Zebrafish), a genome-scale metabolic model of an organism or community that the file does not name: 7 reactions and 2 genes.

- 4 H+ + UroporphyrinogenIII -> 4 CO2 + CoproporphyrinogenIII in the cytosol. Uroporphyrinogen-III carboxy-lyase (EC 4.1.1.37), encoded by sp_P32395_P32395. KEGG R03197; MetaNetX MNXR105140.
- 2 H+ + O2 + CoproporphyrinogenIII -> 2 H2O + 2 CO2 + ProtoporphyrinogenIX in the cytosol. Coproporphyrinogen:oxygen oxidoreductase(decarboxylating) (EC 1.3.3.3), no gene assigned. KEGG R03220; MetaNetX MNXR96880.
- 3 O2 + 2 ProtoporphyrinogenIX -> 6 H2O + 2 Protoporphyrin in the cytosol. Protoporphyrinogen-IX:oxygen oxidoreductase (EC 1.3.3.4), encoded by sp_P32397_P32397.
- 1.5 O2 + ProtoporphyrinogenIX -> 3 H2O + Protoporphyrin in the cytosol. protoporphyrinogen oxidase (aerobic) (EC 1.3.3.4), encoded by sp_P32397_P32397.
- 3 Fumarate + ProtoporphyrinogenIX -> 3 Succinate + Protoporphyrin in the cytosol. protoporphyrinogen oxidase (anaerobic) (EC 1.3.3.4), encoded by sp_P32397_P32397.
- 2 H+ + 2 O2 + CoproporphyrinogenIII -> 2 CO2 + 2 H2O2 + ProtoporphyrinogenIX in the cytosol. coproporphyrinogen oxidase (EC 1.3.3.3), no gene assigned.
- 4 H+ + UroporphyrinogenI -> 4 CO2 + CoproporphyrinogenI in the cytosol. Uroporphyrinogen I carboxy-lyase (EC 4.1.1.37), encoded by sp_P32395_P32395. KEGG R04972; MetaNetX MNXR105141.

Genes: sp_P32395_P32395, sp_P32397_P32397

Subsystem: 3,8-divinyl-chlorophyllide a biosynthesis I (aerobic, light-dependent)